# Alanine, aspartate and glutamate metabolism - Pantoea sp. PSNIH2
KEGG pathway panp00250
Organism: Pantoea sp. PSNIH2 (Prokaryotes > Bacteria > Enterobacteria > Pantoea)
Projected from a reference pathway through KEGG orthologs, so not all of it need apply to this organism.
Class: Metabolism > Amino acid metabolism

[GABA (gamma-Aminobutyrate) shunt (module M00027, partly present)]
(1) L-Glutamate => 4-Aminobutanoate. Reaction R00261. No gene is listed for this step.
(2) 4-Aminobutanoate <=> Succinate semialdehyde. 4-Aminobutanoate + 2-Oxoglutarate <=> Succinate semialdehyde + L-Glutamate (R01648, EC 2.6.1.19). Catalysed by 4-aminobutyrate aminotransferase / (S)-3-amino-2-methylpropionate transaminase / 5-aminovalerate transaminase: PSNIH2_05255.
(3) Succinate semialdehyde => Succinate. Succinate semialdehyde + NAD+ + H2O <=> Succinate + NADH + H+ (R00713, EC 1.2.1.16, 1.2.1.24). Catalysed by succinate-semialdehyde dehydrogenase / glutarate-semialdehyde dehydrogenase: PSNIH2_10755, gabD (PSNIH2_16110), PSNIH2_21535; succinate-semialdehyde dehydrogenase: PSNIH2_13060. Alternatively: Succinate semialdehyde + NADP+ + H2O <=> Succinate + NADPH + H+ (R00714, EC 1.2.1.16, 1.2.1.79). Catalysed by succinate-semialdehyde dehydrogenase / glutarate-semialdehyde dehydrogenase: PSNIH2_10755, gabD, PSNIH2_21535; succinate-semialdehyde dehydrogenase: PSNIH2_13060.

[Further reactions]
  L-Glutamate <=> Ammonia + 2-Oxoglutarate. L-Glutamate + NAD+ + H2O <=> 2-Oxoglutarate + Ammonia + NADH + H+ (R00243, EC 1.4.1.3). Catalysed by glutamate dehydrogenase (NAD(P)+): PSNIH2_09650.
  L-Glutamate <=> Ammonia + 2-Oxoglutarate. L-Glutamate + NADP+ + H2O <=> 2-Oxoglutarate + Ammonia + NADPH + H+ (R00248, EC 1.4.1.13, 1.4.1.3). Catalysed by glutamate dehydrogenase (NAD(P)+): PSNIH2_09650; glutamate synthase (NADPH) large chain: gltB (PSNIH2_16030); glutamate synthase (NADPH) small chain: PSNIH2_16035.
  L-Glutamine + 2-Oxoglutarate => L-Glutamate. 2 L-Glutamate + NADP+ <=> L-Glutamine + 2-Oxoglutarate + NADPH + H+ (R00114, EC 1.4.1.13). Catalysed by glutamate synthase (NADPH) large chain: gltB; glutamate synthase (NADPH) small chain: PSNIH2_16035.
  L-Glutamate => L-Glutamine. ATP + L-Glutamate + Ammonia <=> ADP + Orthophosphate + L-Glutamine (R00253, EC 6.3.1.2). Catalysed by glutamine synthetase: glnA (PSNIH2_17240).
  L-Glutamine => Ammonia + L-Glutamate. L-Glutamine + H2O <=> L-Glutamate + Ammonia (R00256, EC 3.5.1.2, 6.3.5.5). Catalysed by glutaminase: PSNIH2_08365; carbamoyl-phosphate synthase large subunit: carB (PSNIH2_14650); carbamoyl-phosphate synthase small subunit: PSNIH2_14655.
  L-Glutamine => Carbamoyl phosphate. 2 ATP + L-Glutamine + HCO3- + H2O <=> 2 ADP + Orthophosphate + L-Glutamate + Carbamoyl phosphate (R00575, EC 6.3.5.5). Catalysed by carbamoyl-phosphate synthase large subunit: carB; carbamoyl-phosphate synthase small subunit: PSNIH2_14655.
  2-Oxoglutaramate => 2-Oxoglutarate. 2-Oxoglutaramate + H2O <=> 2-Oxoglutarate + Ammonia (R00269, EC 3.5.1.3). Catalysed by omega-amidase: PSNIH2_13710.
  L-Glutamine => D-Glucosamine 6-phosphate. L-Glutamine + D-Fructose 6-phosphate <=> L-Glutamate + D-Glucosamine 6-phosphate (R00768, EC 2.6.1.16). Catalysed by glutamine---fructose-6-phosphate transaminase (isomerizing): PSNIH2_17475.
  L-Glutamine => 5-Phosphoribosylamine. 5-Phosphoribosylamine + Diphosphate + L-Glutamate <=> L-Glutamine + 5-Phospho-alpha-D-ribose 1-diphosphate + H2O (R01072, EC 2.4.2.14). Catalysed by amidophosphoribosyltransferase: PSNIH2_04145.
  (S)-1-Pyrroline-5-carboxylate <=> L-Glutamate. (S)-1-Pyrroline-5-carboxylate + NAD+ + 2 H2O <=> L-Glutamate + NADH + H+ (R00707, EC 1.2.1.88). Catalysed by RHH-type transcriptional regulator, proline utilization regulon repressor / proline dehydrogenase / delta 1-pyrroline-5-carboxylate dehydrogenase: putA (PSNIH2_05995).
  (S)-1-Pyrroline-5-carboxylate <=> L-Glutamate. (S)-1-Pyrroline-5-carboxylate + NADP+ + 2 H2O <=> L-Glutamate + NADPH + H+ (R00708, EC 1.2.1.88). Catalysed by RHH-type transcriptional regulator, proline utilization regulon repressor / proline dehydrogenase / delta 1-pyrroline-5-carboxylate dehydrogenase: putA.
  L-Alanine <=> Pyruvate. L-Alanine + 2-Oxoglutarate <=> Pyruvate + L-Glutamate (R00258, EC 2.6.1.2). Catalysed by alanine-synthesizing transaminase: PSNIH2_04280.
  2-Oxosuccinamate => Oxaloacetate. 2-Oxosuccinamate + H2O <=> Oxaloacetate + Ammonia (R00348, EC 3.5.1.3). Catalysed by omega-amidase: PSNIH2_13710.
  L-Aspartate <=> Oxaloacetate. L-Aspartate + 2-Oxoglutarate <=> Oxaloacetate + L-Glutamate (R00355, EC 2.6.1.1). Catalysed by aspartate aminotransferase: PSNIH2_10945.
  L-Aspartate => Oxaloacetate. L-Aspartate + H2O + Oxygen <=> Oxaloacetate + Ammonia + Hydrogen peroxide (R00357, EC 1.4.3.16). Catalysed by L-aspartate oxidase: PSNIH2_02995.
  L-Asparagine => L-Aspartate. L-Asparagine + H2O <=> L-Aspartate + Ammonia (R00485, EC 3.5.1.1). Catalysed by L-asparaginase: ansA (PSNIH2_07325); L-asparaginase / beta-aspartyl-peptidase: PSNIH2_11345.
  L-Aspartate => Fumarate. L-Aspartate <=> Fumarate + Ammonia (R00490, EC 4.3.1.1). Catalysed by aspartate ammonia-lyase: aspA (PSNIH2_00365).
  L-Aspartate <=> L-Asparagine. ATP + L-Aspartate + L-Glutamine + H2O <=> AMP + Diphosphate + L-Asparagine + L-Glutamate (R00578, EC 6.3.5.4). Catalysed by asparagine synthase (glutamine-hydrolysing): asnB (PSNIH2_12165).
  L-Aspartate => N6-(1,2-Dicarboxyethyl)-AMP. GTP + IMP + L-Aspartate <=> GDP + Orthophosphate + N6-(1,2-Dicarboxyethyl)-AMP (R01135, EC 6.3.4.4). Catalysed by adenylosuccinate synthase: PSNIH2_00565.
  N6-(1,2-Dicarboxyethyl)-AMP => Fumarate. N6-(1,2-Dicarboxyethyl)-AMP <=> Fumarate + AMP (R01083, EC 4.3.2.2). Catalysed by adenylosuccinate lyase: PSNIH2_10080.
  L-Aspartate => N-Carbamoyl-L-aspartate. Carbamoyl phosphate + L-Aspartate <=> Orthophosphate + N-Carbamoyl-L-aspartate (R01397, EC 2.1.3.2). Catalysed by aspartate carbamoyltransferase catalytic subunit: PSNIH2_15695; aspartate carbamoyltransferase regulatory subunit: PSNIH2_15700.
  L-Aspartate => N-(L-Arginino)succinate. ATP + L-Citrulline + L-Aspartate <=> AMP + Diphosphate + N-(L-Arginino)succinate (R01954, EC 6.3.4.5). Catalysed by argininosuccinate synthase: PSNIH2_16790.
  N-(L-Arginino)succinate => Fumarate. N-(L-Arginino)succinate <=> Fumarate + L-Arginine (R01086, EC 4.3.2.1). Catalysed by argininosuccinate lyase: PSNIH2_16785.
